KBase model GCF_001518815.1: Folate biosynthesis
Organism: Pseudomonas oryzihabitans
15 reactions and 11 genes.
The model file names no subsystems; reactions are grouped by the subsystem or pathway that their identifiers have in BiGG, VMH, KEGG or MetaCyc, so a group may be only a fragment of its pathway.

1. 5,6,7,8-tetrahydrobiopterin:NAD+ oxidoreductase (rxn01313_c0), EC 1.5.1.34, 1.6.99.7
   NADH + H+ + Dihydrobiopterin ⇌ NAD + Tetrahydrobiopterin  (cytosol)
   Genes: APT59_RS00880

2. 5,6,7,8-tetrahydrobiopterin:NADP+ oxidoreductase (rxn01314_c0), EC 1.5.1.34
   NADPH + H+ + Dihydrobiopterin ⇌ NADP + Tetrahydrobiopterin  (cytosol)
   Genes: APT59_RS00880

3. chorismate:L-glutamine aminotransferase (rxn01257_c0), EC 2.6.1.85
   L-Glutamine + Chorismate ⇌ L-Glutamate + ADC  (cytosol)
   Genes: APT59_RS01980 or APT59_RS01980 or APT59_RS15555

4. 7,8-dihydropteroate:L-glutamate ligase (ADP-forming) (rxn01603_c0), EC 6.3.2.12, 6.3.2.17
   ATP + L-Glutamate + Dihydropteroate → ADP + Phosphate + H+ + Dihydrofolate  (cytosol)
   Genes: APT59_RS12690

5. Tetrahydrofolate:L-glutamate gamma-ligase (ADP-forming) (rxn00689_c0), EC 6.3.2.17
   ATP + L-Glutamate + Tetrahydrofolate → ADP + Phosphate + H+ + THF-L-glutamate  (cytosol)
   Genes: APT59_RS12690

6. 4-amino-4-deoxychorismate pyruvate-lyase (rxn03841_c0), EC 4.1.3.38
   ADC → Pyruvate + H+ + ABEE  (cytosol)
   Genes: APT59_RS15825

7. 2-amino-4-hydroxy-6-hydroxymethyl-7,8-dihydropteridine-diphosphate:4-aminobenzoate 2-amino-4-hydroxydihydropteridine-6-methenyltransferase (rxn02201_c0), EC 2.5.1.15
   ABEE + 2-Amino-4-hydroxy-6-hydroxymethyl-7-8-dihydropteridinediphosphate → PPi + H+ + Dihydropteroate  (cytosol)
   Genes: APT59_RS02310

8. 2-amino-4-hydroxy-6-hydroxymethyl-7,8-dihydropteridine:4-aminobenzoate 2-amino-4-hydroxydihydropteridine-6-methenyltransferase (rxn02200_c0), EC 2.5.1.15
   ABEE + 6-hydroxymethyl dihydropterin ⇌ H2O + Dihydropteroate  (cytosol)
   Genes: APT59_RS02310

9. GTP 8,9-hydrolase (rxn00302_c0), EC 3.5.4.16
   H2O + GTP → Formamidopyrimidine nucleoside triphosphate  (cytosol)
   Genes: APT59_RS11475 or APT59_RS10075

10. formamidopyrimidine nucleoside triphosphate amidohydrolase (rxn03419_c0), EC 3.5.4.16
   H2O + Formamidopyrimidine nucleoside triphosphate ⇌ Formate + H+ + 2,5-Diaminopyrimidine nucleoside triphosphate  (cytosol)
   Genes: APT59_RS11475 or APT59_RS10075

11. 2,5-Diaminopyrimidine nucleoside triphosphate mutase (rxn03421_c0), EC 3.5.4.16
   2,5-Diaminopyrimidine nucleoside triphosphate ⇌ 2,5-Diamino-6-(5'-triphosphoryl-3',4'-trihydroxy-2'-oxopentyl)- amino-4-oxopyrimidine  (cytosol)
   Genes: APT59_RS11475 or APT59_RS10075

12. 2-Amino-4-hydroxy-6-(erythro-1,2,3-trihydroxypropyl) dihydropteridine triphosphate hydrolase (rxn03174_c0), EC 3.5.4.16
   2,5-Diamino-6-(5'-triphosphoryl-3',4'-trihydroxy-2'-oxopentyl)- amino-4-oxopyrimidine → H2O + 7,8-Dihydroneopterin 3'-triphosphate  (cytosol)
   Genes: APT59_RS11475 or APT59_RS10075

13. 2-Amino-4-hydroxy-6-(erythro-1,2,3-trihydroxypropyl) dihydropteridine triphosphate phosphohydrolase (alkaline optimum) (rxn03167_c0), EC 3.1.3.1
   3 H2O + 7,8-Dihydroneopterin 3'-triphosphate → 3 Phosphate + 3 H+ + Dihydroneopterin  (cytosol)

14. 2-amino-4-hydroxy-6-(D-erythro-1,2,3-trihydroxypropyl)-7,8-dihydropteridine glycolaldehyde-lyase (rxn02504_c0), EC 4.1.2.25
   Dihydroneopterin ⇌ Glycolaldehyde + 6-hydroxymethyl dihydropterin  (cytosol)
   Genes: APT59_RS01880

15. ATP:2-amino-4-hydroxy-6-hydroxymethyl-7,8-dihydropteridine 6'-pyrophosphotransferase (rxn02503_c0), EC 2.7.6.3
   ATP + 6-hydroxymethyl dihydropterin ⇌ AMP + H+ + 2-Amino-4-hydroxy-6-hydroxymethyl-7-8-dihydropteridinediphosphate  (cytosol)
   Genes: APT59_RS01885 and APT59_RS02060

Genes: APT59_RS02310, APT59_RS01880, APT59_RS11475, APT59_RS10075, APT59_RS01885, APT59_RS02060, APT59_RS00880, APT59_RS15825, APT59_RS01980, APT59_RS15555, APT59_RS12690